Cysteine Metabolism in Leptotrichia goodfellowii DSM 19756
Subsystem of EMBL GEMs Leptotrichia goodfellowii DSM 19756, a genome-scale metabolic model of Leptotrichia goodfellowii DSM 19756. It holds 13 reactions and 9 genes.
The model file names no subsystems; reactions are grouped by the subsystem or pathway that their identifiers have in BiGG, VMH, KEGG or MetaCyc, so a group may be only a fragment of its pathway.

reaction | equation | compartment | EC | gene rule | PMID
AMPTASECG: Alanyl aminopeptidase (cys-gly) | Cys-Gly + H2O -> L-Cysteine + Glycine | cytosol | 3.4.13.18 | WP_026737679.1 or WP_026737891.1 or WP_026738223.1 | -
AHSERL4: Cysteine synthase  Thiosulfate | O-Acetyl-L-serine + Reduced thioredoxin + Thiosulfate <-> Acetate + L-Cysteine + H+ + Sulfite + Oxidized thioredoxin | cytosol | 2.5.1.47, 2.5.1.49, 4.2.99.8 | WP_026736829.1 | -
CYSDS: Cysteine Desulfhydrase | L-Cysteine + H2O -> Hydrogen sulfide + Ammonium + Pyruvate | cytosol | 4.4.1.8 | WP_026738116.1 | -
CYSS: Cysteine synthase | O-Acetyl-L-serine + Hydrogen sulfide -> Acetate + L-Cysteine + H+ | cytosol | 2.5.1.65 | WP_026736829.1 | -
CYSDSF: Cysteine desulfurase | L-Cysteine -> L-Alanine + Sulfur | cytosol | - | WP_026738223.1 | -
CYSS_2: Cysteine synthase | O-Acetyl-L-serine + Hydrogen sulfide -> Acetate + L-Cysteine | cytosol | 2.5.1.47, 2.5.1.65 | WP_026736829.1 | -
SULR: Sulfite reductase  NADPH2 | 5 H+ + 3 NADPH + Sulfite -> 3 H2O + Hydrogen sulfide + 3 NADP+ | cytosol | 1.8.1.2 | - | -
SADT2: Sulfate adenyltransferase | ATP + GTP + H2O + Sulfate -> Adenosine 5'-phosphosulfate + GDP + Phosphate + Diphosphate | cytosol | 2.7.7.4 | WP_026737229.1 | -
ADSK: Adenylyl-sulfate kinase | Adenosine 5'-phosphosulfate + ATP -> ADP + H+ + 3'-Phosphoadenylyl sulfate | cytosol | 2.7.1.25 | - | -
PAPSR: Phosphoadenylyl-sulfate reductase (thioredoxin) | 3'-Phosphoadenylyl sulfate + Reduced thioredoxin -> 2 H+ + Adenosine 3',5'-bisphosphate + Sulfite + Oxidized thioredoxin | cytosol | 1.8.4.8 | WP_026738213.1 | -
BPNT: 3',5'-bisphosphate nucleotidase | H2O + Adenosine 3',5'-bisphosphate -> AMP + Phosphate | cytosol | 3.1.3.7 | - | -
SERAT: Serine O-acetyltransferase | Acetyl-CoA + L-Serine <-> O-Acetyl-L-serine + CoA | cytosol | 2.3.1.30 | WP_026736828.1 | -
SLCYSS: O-acetyl-L-serine sulfhydrylase | O-Acetyl-L-serine + Thiosulfate -> Acetate + S-Sulfo-L-cysteine | cytosol | 2.5.1.47 | WP_026736829.1 or WP_081724170.1 | -